AGORA2 Campylobacter jejuni subsp jejuni LMG 9217: Lipopolysaccharide biosynthesis
Organism: Campylobacter jejuni subsp jejuni LMG 9217
30 reactions and 20 genes.

1. 3-deoxy-D-manno-octulosonic-acid 8-phosphate synthease, reversible (KDOPSr), EC 2.5.1.55
   D-Arabinose 5-phosphate + H2O + Phosphoenolpyruvate <=> 3-Deoxy-D-manno-octulosonate 8-phosphate + phosphate  (cytosol)
   Genes: CJE140_RS03610

2. 3-deoxy-manno-octulosonate-8-phosphatase (KDOPP), EC 3.1.3.45
   H2O + 3-Deoxy-D-manno-octulosonate 8-phosphate => 3-Deoxy-D-manno-2-octulosonate + phosphate  (cytosol)
   Genes: WP_002859584.1 or CJE140_RS03325

3. 3-deoxy-manno-octulosonate cytidylyltransferase (KDOCT2), EC 2.7.7.38
   CTP + 3-Deoxy-D-manno-2-octulosonate => CMP-3-deoxy-D-manno-octulosonate + Diphosphate  (cytosol)
   Genes: (WP_002860776.1 or CJE140_RS00695) or (CJE140_RS05475 or WP_002888102.1)

4. 3-deoxy-D-manno-octulosonic acid transferase (CDOSKT), EC 2.4.99.13
   CMP-3-deoxy-D-manno-octulosonate + KDO-lipid IV(A) <=> CMP + H+ + KDO(2)-lipid IV(A)  (cytosol)

5. Endotoxin Synthesis (lauroyl transferase) (EDTXS1), EC 2.3.1.-
   Dodecanoyl-ACP (n-C12:0ACP) + KDO(2)-lipid IV(A) => acyl carrier protein + KDO(2)-lipid IV(A) with laurate  (cytosol)
   Genes: CJE140_RS00870

6. Endotoxin Synthesis (myristoyl transferase) (EDTXS2), EC 2.3.1.-
   KDO(2)-lipid IV(A) with laurate + Myristoyl-ACP (n-C14:0ACP) => acyl carrier protein + KDO(2)-lipid (A)  (cytosol)

7. heptosyltransferase I (LPS core synthesis) (HEPT1), EC 2.4.1.-
   ADP-L-glycero-D-manno-heptose + KDO(2)-lipid (A) => ADP + H+ + heptosyl-kdo2-lipidA  (cytosol)
   Genes: WP_004308585.1 or CJE140_RS00865

8. heptosyltransferase II (LPS core synthesis) (HEPT2), EC 2.4.1.-
   ADP-L-glycero-D-manno-heptose + heptosyl-kdo2-lipidA => ADP + H+ + heptosyl-heptosyl-kdo2-lipidA  (cytosol)
   Genes: CJE140_RS00640

9. LPS heptose kinase I (LPS core synthesis) (HEPK1), EC 2.7.1.166
   ATP + heptosyl-heptosyl-kdo2-lipidA => ADP + H+ + phospho-heptosyl-heptosyl-kdo2-lipidA  (cytosol)

10. heptosyltransferase III (LPS core synthesis) (HEPT3), EC 2.4.1.-
   ADP-L-glycero-D-manno-heptose + phospho-heptosyl-heptosyl-kdo2-lipidA => ADP + H+ + heptosyl-phospho-heptosyl-heptosyl-kdo2-lipidA  (cytosol)

11. LPS heptose kinase II (LPS core synthesis) (HEPK2), EC 2.7.1.167
   ATP + heptosyl-phospho-heptosyl-heptosyl-kdo2-lipidA => ADP + H+ + phospho-heptosyl-phospho-heptosyl-heptosyl-kdo2-lipidA  (cytosol)

12. 3-deoxy-D-manno-octulosonic acid transferase III (LPS core biosynthesis) (MOAT3C), EC 2.4.99.12
   CMP-3-deoxy-D-manno-octulosonate + phospho-heptosyl-phospho-heptosyl-heptosyl-kdo2-lipidA => CMP + H+ + kdo-phospho-heptosyl-phospho-heptosyl-heptosyl-kdo2-lipidA  (cytosol)

13. rhamnosyltransferase I (LPS core biosynthesis) (RHAT1), EC 2.4.1.-
   dTDP-L-rhamnose + kdo-phospho-heptosyl-phospho-heptosyl-heptosyl-kdo2-lipidA => dTDP + H+ + inner core oligosaccharide lipid A (E coli)  (cytosol)

14. glucosyltransferase I (LPS core synthesis) (GLCTR1), EC 2.4.1.-
   inner core oligosaccharide lipid A (E coli) + UDPglucose => glucosyl-inner core oligosaccharide lipid A + H+ + UDP  (cytosol)

15. galactosyltransferase I (LPS core synthesis) (GALT1), EC 2.4.1.-
   glucosyl-inner core oligosaccharide lipid A + UDPglucose => galactosyl-glucosyl-inner core oligosaccharide lipid A + H+ + UDP  (cytosol)

16. glucosyltransferase II (LPS core synthesis) (GLCTR2), EC 2.4.1.-
   galactosyl-glucosyl-inner core oligosaccharide lipid A + UDPglucose => glucosyl-galactosyl-glucosyl-inner core oligosaccharide lipid A + H+ + UDP  (cytosol)

17. glucosyltransferase III (LPS core synthesis) (GLCTR3), EC 2.4.1.-
   glucosyl-galactosyl-glucosyl-inner core oligosaccharide lipid A + UDPglucose => glucosyl-glucosyl-galactosyl-glucosyl-inner core oligosaccharide lipid A + H+ + UDP  (cytosol)

18. heptosyltransferase IV (LPS core synthesis) (HEPT4), EC 2.4.1.56
   ADP-L-glycero-D-manno-heptose + glucosyl-glucosyl-galactosyl-glucosyl-inner core oligosaccharide lipid A => ADP + core oligosaccharide lipid A + H+  (cytosol)

19. 3-deoxy-D-manno-octulosonic acid transferase (MOAT), EC 2.4.99.12
   CMP-3-deoxy-D-manno-octulosonate + 2,3,23-Tetrakis(beta-hydroxymyristoyl)-D-glucosaminyl-1,6-beta-D-glucosamine 1,4-bisphosphate => CMP + H+ + KDO-lipid IV(A)  (cytosol)

20. sedoheptulose 7-phosphate isomerase (reversible) (S7PIr), EC 5.3.1.-
   Sedoheptulose 7-phosphate <=> D-Glycero-D-manno-heptose 7-phosphate  (cytosol)

21. D-glycero-D-manno-heptose 7-phosphate kinase (GMHEPK), EC 2.7.1.167, 2.7.7.70
   ATP + D-Glycero-D-manno-heptose 7-phosphate => ADP + D-Glycero-D-manno-heptose 1,7-bisphosphate + H+  (cytosol)

22. D-glycero-D-manno-heptose 1,7-bisphosphate phosphatase (GMHEPPA), EC 3.1.3.82, 3.1.3.83
   D-Glycero-D-manno-heptose 1,7-bisphosphate + H2O => D-Glycero-D-manno-heptose 1-phosphate + phosphate  (cytosol)
   Genes: CJE140_RS00660

23. D-glycero-D-manno-hepose 1-phosphate adenyltransferase (GMHEPAT), EC 2.7.1.167, 2.7.7.70
   ATP + D-Glycero-D-manno-heptose 1-phosphate + H+ => ADP-D-glycero-D-manno-heptose + Diphosphate  (cytosol)

24. ADP-D-glycero-D-manno-heptose epimerase (AGMHE), EC 5.1.3.20
   ADP-D-glycero-D-manno-heptose => ADP-L-glycero-D-manno-heptose  (cytosol)
   Genes: CJE140_RS00655

25. dTDP-4-dehydrorhamnose reductase, reversible (TDPDRRr), EC 1.1.1.133
   dTDP-4-dehydro-6-deoxy-L-mannose(2-) + H+ + NADPH <=> dTDP-L-rhamnose + NADP+  (cytosol)

26. UDP-3-O-acetylglucosamine deacetylase (UHGADA), EC 3.5.1.108
   H2O + UDP-3-O-(3-hydroxytetradecanoyl)-N-acetylglucosamine => Acetate + UDP-3-O-(3-hydroxytetradecanoyl)-D-glucosamine  (cytosol)
   Genes: CJE140_RS02950 or WP_002859351.1

27. UDP-3-O-(3-hydroxymyristoyl)glucosamine acyltransferase (U23GAAT), EC 2.3.1.191
   (R)-3-Hydroxytetradecanoyl-[acyl-carrier protein] + UDP-3-O-(3-hydroxytetradecanoyl)-D-glucosamine => acyl carrier protein + H+ + UDP-2,3-bis(3-hydroxytetradecanoyl)glucosamine  (cytosol)
   Genes: CJE140_RS08330

28. Lipid A disaccaride synthase (LPADSS), EC 2.4.1.182
   2,3-Bis(3-hydroxytetradecanoyl)-beta-D-glucosaminyl 1-phosphate + UDP-2,3-bis(3-hydroxytetradecanoyl)glucosamine => H+ + Lipid A Disaccharide + UDP  (cytosol)
   Genes: CJE140_RS06840 or WP_002859842.1

29. Tetraacyldisaccharide 4kinase (TDSK), EC 2.7.1.130
   ATP + Lipid A Disaccharide => ADP + H+ + 2,3,23-Tetrakis(beta-hydroxymyristoyl)-D-glucosaminyl-1,6-beta-D-glucosamine 1,4-bisphosphate  (cytosol)
   Genes: CJE140_RS00705 or WP_002860774.1

30. UDP-sugar hydrolase (USHD), EC 3.6.1.45
   H2O + UDP-2,3-bis(3-hydroxytetradecanoyl)glucosamine => 2 H+ + 2,3-Bis(3-hydroxytetradecanoyl)-beta-D-glucosaminyl 1-phosphate + UMP  (cytosol)